One subsystem of L_lactis_310 (DriesClose/Validation-PaRMMoSaHN), a genome-scale metabolic model of an organism or community that the file does not name: 3 reactions and 1 gene.

- H+ + Malonyl-CoA -> CO2 + Acetyl-CoA in the cytosol. malonyl-CoA carboxy-lyase (acetyl-CoA-forming) (EC 4.1.1.9), encoded by MAHDIM_04625.
- Methylmalonyl-CoA -> CO2 + Propionyl-CoA in the cytosol. Methylmalonyl-CoA carboxy-lyase (EC 4.1.1.9), encoded by MAHDIM_04625.
- H+ + L-methylmalonyl-CoA -> CO2 + Propionyl-CoA in the cytosol. methylmalonyl-CoA carboxy-lyase (EC 4.1.1.9), encoded by MAHDIM_04625.

Subsystem: tetracenomycin C biosynthesis